Pyruvate metabolism in Lactiplantibacillus plantarum WCFS1
Subsystem of LPL_MD1 (Devlin-Moyer/macaw), a genome-scale metabolic model of Lactiplantibacillus plantarum WCFS1. It holds 7 reactions and 11 genes.

reaction | equation | compartment | EC | gene rule | PMID
LDH_L: L-lactate dehydrogenase | Nicotinamide adenine dinucleotide + L-Lactate <-> Nicotinamide adenine dinucleotide - reduced + Pyruvate + H+ | cytosol | 1.1.1.27 | unknown gene or lp_0537 | -
PDH: Pyruvate dehydrogenase | Pyruvate + Coenzyme A + Nicotinamide adenine dinucleotide -> Acetyl-CoA + Nicotinamide adenine dinucleotide - reduced + CO2 | cytosol | 1.2.1, 1.2.1.51, 1.2.4.1 | lp_2151 and lp_2152 and lp_2153 and lp_2154 | - Closed in the default model.
PFL: Pyruvate formate lyase | Pyruvate + Coenzyme A <-> Acetyl-CoA + Formate | cytosol | 2.3.1.54 | lp_3314 and lp_3313 | -
PTAr: Phosphotransacetylase | Acetyl-CoA + Phosphate <-> Acetyl phosphate + Coenzyme A | cytosol | 2.3.1.8 | lp_0807 | -
PC: Pyruvate carboxylase | Pyruvate + Bicarbonate + ATP -> ADP + Phosphate + Oxaloacetate + H+ | cytosol | 6.4.1.1 | lp_2136 | -
PYROX_1: Pyruvate oxidase | Pyruvate + Phosphate + O2 + H+ -> Acetyl phosphate + CO2 + Hydrogen peroxide | cytosol | - | lp_0849 | -
PYK: Pyruvate kinase | ADP + Phosphoenolpyruvate + H+ -> ATP + Pyruvate | cytosol | 2.7.1.40 | lp_1897 | -

Genes: lp_2151, lp_2152, lp_2153, lp_2154, lp_3314, lp_3313, lp_2136, lp_0807, lp_0849, lp_0537, lp_1897